Gut microbiome atlas model msp_1156: Pentose and glucuronate interconversions
Organism: Solobacterium moorei (metagenomic species pangenome msp_1156)
3 reactions.
The model file names no subsystems; reactions are grouped by the subsystem or pathway that their identifiers have in BiGG, VMH, KEGG or MetaCyc, so a group may be only a fragment of its pathway.

- NADP + Xylose <=> NADPH + H+ + D-Xylonolactone in the cytosol. D-xylose:NADP+ 1-oxidoreductase (EC 1.1.1.179), no gene assigned.
- ATP + D-Lyxulose => ADP + D-Xylulose5-phosphate in the cytosol. ATP:D-xylulose 5-phosphotransferase (EC 2.7.1.17), no gene assigned.
- H2O + Glucuronide => Alcohol + Glucuronate in the cytosol. beta-D-Glucuronoside glucuronosohydrolase (EC 3.2.1.31), no gene assigned.